organ_specific_metabolic_network_Adipose_Aggregate_fasting (cfoguet/cobrafunctions): Transport (part 6 of 6)
Organism: an organism or community that the file does not name
627 reactions and 359 genes.
The model file names no subsystems; reactions are grouped by the subsystem or pathway that their identifiers have in BiGG, VMH, KEGG or MetaCyc, so a group may be only a fragment of its pathway.

481. "Transport of Tetradecenoate (N-C14:1), Diffusion"
   9E-Tetradecenoic Acid (N-C14:1) [cytosol] <-> 9E-Tetradecenoic Acid (N-C14:1) [extracellular space]

482. "Transport of Trehalose, Reversible"
   Trehalose [extracellular space] <-> Trehalose [cytosol]

483. Transport of Prolylglycine
   L-Prolinylglycine [cytosol] <-> L-Prolinylglycine [extracellular space]

484. Transport of O-Octadecanoyl-R-Carnitine
   O-Octadecanoyl-R-Carnitine [extracellular space] <-> O-Octadecanoyl-R-Carnitine [cytosol]

485. C180 Transport into the Mitochondria
   O-Octadecanoyl-R-Carnitine [cytosol] <-> O-Octadecanoyl-R-Carnitine [mitochondrion]
   Genes: 788

486. "Transport of Hexanoate (N-C6:0), Extracellular"
   Hexanoate (N-C6:0) [cytosol] <-> Hexanoate (N-C6:0) [extracellular space]

487. "Transport of Phosphatidate, Mitochondrial"
   Phosphatidate [cytosol] <-> Phosphatidate [mitochondrion]

488. "Transport of 5,10-Methylenetetrahydrofolate, Mitochondrial"
   "5,10-Methylene-THF" [cytosol] <-> "5,10-Methylene-THF" [mitochondrion]

489. "Transport of Methylmalonate, Mitochondrial"
   Methylmalonic acid [mitochondrion] <-> Methylmalonic acid [cytosol]

490. Ce2512Te
   Erucic acid [cytosol] <-> Erucic acid [extracellular space]

491. Absorption Or Uptake of 13-Docosenoic Acid into Cells
   ATP [cytosol] + CoA [cytosol] + Erucic acid [extracellular space] -> AMP [cytosol] + 13-Docosenoyl Coenzyme A [cytosol] + Pyrophosphate [cytosol]
   Genes: 376497 or 11001 or 11000 or 10999 or 10998 or 28965

492. Transport of 13-Docosenoylcoa into Peroxisomes
   ATP [cytosol] + 13-Docosenoyl Coenzyme A [cytosol] + H2O [cytosol] -> ADP [cytosol] + 13-Docosenoyl Coenzyme A [compartment x] + Hydrogen Ion [cytosol] + Phosphate [cytosol]
   Genes: 215 and 225

493. "Transport of F1Alpha, Lysosomal"
   F1Alpha [extracellular space] <-> F1Alpha [compartment l]

494. "Transport of Phosphatidyl Glycerol Phosphate, Mitochondrial"
   Phosphatidyl Glycerol Phosphate [mitochondrion] <-> Phosphatidyl Glycerol Phosphate [cytosol]

495. "Transport of Prostaglandin E2, Mitochondrial"
   Prostaglandin E2 [mitochondrion] <-> Prostaglandin E2 [cytosol]

496. "Transport of Phosphatidylglycerol, Endoplasmatic Reticulum"
   Phosphatidylglycerol [mitochondrion] <-> Phosphatidylglycerol [cytosol]

497. Phosphatidylglycerol Transport
   Phosphatidylglycerol [extracellular space] <-> Phosphatidylglycerol [cytosol]

498. Phosphatidylglycerol Transport by ABCa3
   ATP [cytosol] + H2O [cytosol] + Phosphatidylglycerol [cytosol] -> ADP [cytosol] + Hydrogen Ion [cytosol] + Phosphatidylglycerol [extracellular space] + Phosphate [cytosol]
   Genes: 21

499. CO2 Transporter via Diffusion
   CO2 [extracellular space] <-> CO2 [cytosol]

500. H2O Transport via Diffusion
   H2O [extracellular space] <-> H2O [cytosol]

501. O2 Transport (Diffusion)
   Oxygen [extracellular space] <-> Oxygen [cytosol]

502. Transport of Ammonium ion
   Ammonia [extracellular space] <-> Ammonia [cytosol]

503. Phosphate Transport In/Out via Three Na+ Symporter
   3 Sodium [extracellular space] + Phosphate [extracellular space] <-> 3 Sodium [cytosol] + Phosphate [cytosol]
   Genes: 10050 or 10786 or 10246 or 6568 or 6569 or 10568

504. Ethanol Reversible Transport
   Ethanol [extracellular space] <-> Ethanol [cytosol]

505. Transport of Ethylmalonic Acid
   Ethylmalonic Acid [cytosol] -> Ethylmalonic Acid [extracellular space]

506. Facilitated Diffusion Through Uniport Oct1 into Extracellular Space
   1-Methylhistamine [cytosol] <-> 1-Methylhistamine [extracellular space]
   Genes: 6581

507. Transport by Ent1/Ent2 into Extracellular Space
   Dihydrobiopterin [extracellular space] <-> Dihydrobiopterin [cytosol]
   Genes: 3177 or 2030

508. "Transport of 5Alpha-Androstane-3, 17-Dione, Endoplasmatic Reticulum"
   Androstanedione [endoplasmic reticulum] + ATP [cytosol] + H2O [cytosol] -> ADP [cytosol] + Androstanedione [cytosol] + Hydrogen Ion [cytosol] + Phosphate [cytosol]

509. Assumed Passive Diffusion into Extracellular Space
   S-Adenosylmethioninamine [cytosol] <-> S-Adenosylmethioninamine [extracellular space]

510. Assumed Passive Diffusion into Extracellular Space
   Gluconic acid [cytosol] <-> Gluconic acid [extracellular space]

511. Passive Diffusion into Extracellular Space
   Sphingosine [cytosol] <-> Sphingosine [extracellular space]

512. Transport to Extracellular Space
   "Fructose 1,6-bisphosphate" [cytosol] <-> "Fructose 1,6-bisphosphate" [extracellular space]

513. Transport of 5-S-Cysteinyldopa
   5-S-Cysteinyldopa [cytosol] <-> 5-S-Cysteinyldopa [extracellular space]

514. "Transport of 6, 7-Dihydroxy-1, 2, 3, 4-Tetrahydroisoquinoline"
   "1,2-Dehydrosalsolinol" [cytosol] <-> "1,2-Dehydrosalsolinol" [extracellular space]

515. Ceramide Diffusion
   N-Acylsphingosine [extracellular space] <-> N-Acylsphingosine [cytosol]

516. "UDPgalactose Transport, Endoplasmatic Reticulum"
   Uridine diphosphategalactose [cytosol] -> Uridine diphosphategalactose [endoplasmic reticulum]

517. "Trihexosyl Ceramide Transport, Lysosomal"
   Trihexosylceramide (d18:1/12:0) [cytosol] -> Trihexosylceramide (d18:1/12:0) [compartment l]

518. "Dihydroceramide Transport, Endoplasmatic Reticulum"
   Dihydroceramide [cytosol] -> Dihydroceramide [endoplasmic reticulum]

519. HMR_0167
   Caproate (6:0) [extracellular space] <-> Caproate (6:0) [cytosol]
   Genes: 28965 or 2170 or 376497 or 948 or 11000 or 2169 or 2168 or 2173 or 2171 or 10999 or 2172 or 2167 or 646486 or 646480

520. HMR_3953
   6-Phosphogluconic acid [cytosol] <-> 6-Phosphogluconic acid [endoplasmic reticulum]

521. HMR_4756
   Protoporphyrin IX [cytosol] <-> Protoporphyrin IX [mitochondrion]
   Genes: 10058

522. HMR_9627
   Galactosyl Glucosyl Ceramide [endoplasmic reticulum] <-> Galactosyl Glucosyl Ceramide [cytosol]

523. Transport of Galactosyl Glucosyl Ceramide
   Galactosyl Glucosyl Ceramide [cytosol] <-> Galactosyl Glucosyl Ceramide [Golgi apparatus]

524. Transport of Galactosyl Glucosyl Ceramide
   Galactosyl Glucosyl Ceramide [cytosol] <-> Galactosyl Glucosyl Ceramide [compartment l]

525. Cholesterol Precursor Intracellular Transport
   7-Dehydrocholesterol [endoplasmic reticulum] <-> 7-Dehydrocholesterol [cytosol]

526. Fatty Acid Intracellular Transport
   Adrenyl coenzyme A [cytosol] <-> Adrenyl coenzyme A [compartment x]

527. Fatty Acid Intracellular Transport
   Eicosanoyl-CoA [cytosol] <-> Eicosanoyl-CoA [compartment x]

528. Benzoate Transport (Diffusion)
   Benzoic acid [cytosol] <-> Benzoic acid [extracellular space]

529. "Benzene Transporter, Endoplasmic Reticulum"
   Benzoic acid [cytosol] <-> Benzoic acid [endoplasmic reticulum]

530. Fatty Acid Transport via Diffusion
   Docosapentaenoic acid [extracellular space] <-> Docosapentaenoic acid [cytosol]

531. Transport of Cyanide via Diffusion
   Hydrogen cyanide [extracellular space] <-> Hydrogen cyanide [cytosol]

532. Fatty Acid Electroneutral Transport
   Docosahexaenoic acid [cytosol] + Sodium [cytosol] <-> Docosahexaenoic acid [extracellular space] + Sodium [extracellular space]
   Genes: 10998 or 11001

533. Fatty Acid Transport via Diffusion
   Docosahexaenoic acid [cytosol] <-> Docosahexaenoic acid [extracellular space]

534. Fatty Acid Intracellular Transport
   Hexacosanoyl Coenzyme A [cytosol] <-> Hexacosanoyl Coenzyme A [compartment x]

535. Fatty Acid Transport via Diffusion
   Hexacosanoic acid [extracellular space] <-> Hexacosanoic acid [cytosol]

536. Heptadecanoate Transport into the Mitochondria
   Heptadecanoyl carnitine [cytosol] <-> Heptadecanoyl carnitine [mitochondrion]
   Genes: 788

537. Fatty Acid Transport via Diffusion
   Heptadecanoic acid [extracellular space] <-> Heptadecanoic acid [cytosol]

538. Pentadecanoate Transport into the Mitochondria
   Pentadecanoylcarnitine [cytosol] <-> Pentadecanoylcarnitine [mitochondrion]
   Genes: 788

539. Fatty Acid Transport via Diffusion
   Pentadecanoic acid [extracellular space] <-> Pentadecanoic acid [cytosol]

540. Sterol Carrier Protein 2
   Phytanoyl Coenzyme A [cytosol] <-> Phytanoyl Coenzyme A [compartment x]
   Genes: 6342

541. Fatty Acid Intracellular Transport
   "(5Z,8Z,11Z,14Z,17Z)-Icosapentaenoyl-CoA" [cytosol] <-> "(5Z,8Z,11Z,14Z,17Z)-Icosapentaenoyl-CoA" [compartment x]

542. Testosterone Transport
   Testosterone [extracellular space] <-> Testosterone [cytosol]

543. Testosterone Intracellular Transport
   Testosterone [endoplasmic reticulum] <-> Testosterone [cytosol]

544. Major Facilitator (Mfs) Tcdb:2.A.1.4.5
   Glucose 6-phosphate [cytosol] + Phosphate [endoplasmic reticulum] -> Glucose 6-phosphate [endoplasmic reticulum] + Phosphate [cytosol]
   Genes: 2542

545. Transport of Decanoyl Carnitine into Extra Cellular Space
   Decanoylcarnitine [cytosol] -> Decanoylcarnitine [extracellular space]

546. Transport of Butyryl Carnitine into the Extra Cellular Space
   Butyrylcarnitine [cytosol] -> Butyrylcarnitine [extracellular space]

547. Uptake of Docosanoic Acid by Cells by Diffusion
   Behenic acid [extracellular space] <-> Behenic acid [cytosol]

548. Transport of Behenoylcoa into Peroxisomes
   ATP [cytosol] + Docosanoyl-CoA [cytosol] + H2O [cytosol] -> ADP [cytosol] + Docosanoyl-CoA [compartment x] + Hydrogen Ion [cytosol] + Phosphate [cytosol]
   Genes: 215 and 225

549. Uptake of Vaccenic Acid
   ATP [cytosol] + CoA [cytosol] + Vaccenic acid [extracellular space] -> AMP [cytosol] + 11-Octadecenoyl Coenzyme A [cytosol] + Pyrophosphate [cytosol]
   Genes: 376497 or 11001 or 11000 or 10999 or 10998 or 28965

550. Transport of Phytanoylcoa from Cytosol to Peroxisomes.
   ATP [cytosol] + H2O [cytosol] + Phytanoyl Coenzyme A [cytosol] -> ADP [cytosol] + Hydrogen Ion [cytosol] + Phytanoyl Coenzyme A [compartment x] + Phosphate [cytosol]
   Genes: 5825

551. "Transport of Cis-Aconitate, Extracellular"
   cis-Aconitic acid [cytosol] + 3 Sodium [cytosol] <-> cis-Aconitic acid [extracellular space] + 3 Sodium [extracellular space]

552. Transpot of 3-Hydroxypropionate
   Hydroxypropionic acid [extracellular space] <-> Hydroxypropionic acid [cytosol]

553. "Transport of 3-Hydroxypropionate, Mitochondrial"
   Hydroxypropionic acid [mitochondrion] <-> Hydroxypropionic acid [cytosol]

554. "Transport of Lathosterol, Diffusion"
   Lathosterol [cytosol] <-> Lathosterol [extracellular space]

555. Transport of Glycylproline
   Glycylproline [cytosol] <-> Glycylproline [extracellular space]

556. "Transport of 6Z,9Z-Octadecadienoylcarnitine"
   "6Z,9Z-Octadecadienoylcarnitine" [extracellular space] <-> "6Z,9Z-Octadecadienoylcarnitine" [cytosol]

557. Transport of L-Palmitoylcarnitine
   L-Palmitoylcarnitine [extracellular space] <-> L-Palmitoylcarnitine [cytosol]

558. "Transport of 5Alpha-Cholest-7-En-3Beta-Ol, Endoplasmatic Reticulum"
   Lathosterol [cytosol] <-> Lathosterol [endoplasmic reticulum]

559. "Transport of 2-Methyl-3-Hydroxy-Butyrate, Mitochondrial"
   2-Methyl-3-Hydroxy-Butyrate [mitochondrion] -> 2-Methyl-3-Hydroxy-Butyrate [cytosol]

560. "Transport of 2-Methyl-3-Hydroxy-Butyrate, Extracellular"
   2-Methyl-3-Hydroxy-Butyrate [cytosol] -> 2-Methyl-3-Hydroxy-Butyrate [extracellular space]

561. "Transport of Succinic Semialdehyde, Mitochondrial"
   Ecgonine methyl ester [endoplasmic reticulum] <-> Ecgonine methyl ester [cytosol]

562. "Transport of Succinic Semialdehyde, Extracellular Space"
   Ecgonine methyl ester [cytosol] <-> Ecgonine methyl ester [extracellular space]

563. Assumed Passive Diffusion into Extracellular Space
   Porphobilinogen [cytosol] <-> Porphobilinogen [extracellular space]

564. Transport of Cocaine
   Cocaine [extracellular space] <-> Cocaine [cytosol]

565. "Transport of Cocaine, Endoplasmic Reticulum"
   Cocaine [cytosol] <-> Cocaine [endoplasmic reticulum]

566. HMR_0182
   Decanoyl-CoA (n-C10:0CoA) [cytosol] <-> Decanoyl-CoA (n-C10:0CoA) [mitochondrion]

567. HMR_3106
   Acetyl-CoA [cytosol] <-> Acetyl-CoA [compartment x]

568. HMR_6385
   Uridine diphosphategalactose [cytosol] + Uridine 5'-monophosphate [endoplasmic reticulum] -> Uridine diphosphategalactose [endoplasmic reticulum] + Uridine 5'-monophosphate [cytosol]
   Genes: 7355

569. Fatty Acid Transport via Diffusion
   Elaidic acid [extracellular space] <-> Elaidic acid [cytosol]
   Genes: 11001

570. "Transport of Cis, Cis-11, 14-Eicosadienoyl Coenzyme A, Diffusion"
   Eicosadienoic acid [cytosol] <-> Eicosadienoic acid [extracellular space]

571. Fatty Acid Transport via Diffusion
   Arachidonic acid [cytosol] <-> Arachidonic acid [extracellular space]
   Genes: 10998

572. Arachidonate (N-C18:1) Transport by FATP
   Arachidonic acid [extracellular space] + ATP [cytosol] + CoA [cytosol] -> AMP [cytosol] + Arachidonyl-CoA [cytosol] + Pyrophosphate [cytosol]
   Genes: 376497 or 10999

573. Fatty Acid Transport via Diffusion
   "8,11,14-Eicosatrienoic acid" [cytosol] <-> "8,11,14-Eicosatrienoic acid" [extracellular space]
   Genes: 10998

574. Transport of Laurate into Extracellular Space
   Dodecanoic acid [cytosol] <-> Dodecanoic acid [extracellular space]
   Genes: 11001

575. "3, 4-Dihydroxy-L-Phenylalanine Transport"
   L-Dopa [extracellular space] <-> L-Dopa [cytosol]
   Genes: 117247

576. Major Facilitator (Mfs) Tcdb:2.A.18.6.3
   L-Glutamic acid [extracellular space] + Sodium [extracellular space] -> L-Glutamic acid [cytosol] + Sodium [cytosol]
   Genes: 10991

577. Hydroxylated Testosterone Transport
   6beta-Hydroxytestosterone [cytosol] <-> 6beta-Hydroxytestosterone [extracellular space]

578. Hydroxylated Testosterone Transport
   6beta-Hydroxytestosterone [cytosol] <-> 6beta-Hydroxytestosterone [endoplasmic reticulum]

579. Corticosterone Transport
   Corticosterone [extracellular space] <-> Corticosterone [cytosol]

580. Corticosterone Intracellular Transport
   Corticosterone [cytosol] <-> Corticosterone [mitochondrion]

581. "Lipid, Flip-Flop Intracellular Transport"
   Farnesyl pyrophosphate [compartment x] <-> Farnesyl pyrophosphate [cytosol]

582. "Transport of Acetyl-Lysine, Extracellular"
   Acetyl-L-Lysine [cytosol] <-> Acetyl-L-Lysine [extracellular space]

583. "Transport of Anandamide, Diffusion"
   Anandamide [cytosol] <-> Anandamide [extracellular space]

584. Transport of 2-Hydroxy-Isovalerate
   2-Hydroxy-Isovalerate [cytosol] <-> 2-Hydroxy-Isovalerate [extracellular space]

585. Free Diffusion
   Acetone [mitochondrion] -> Acetone [extracellular space]

586. Utilized Transport
   Bilirubin [extracellular space] -> Bilirubin [cytosol]

587. Transport of 2-Methylcrotonoyl Coenzyme A into Cytosol
   Tiglyl-CoA [mitochondrion] <-> Tiglyl-CoA [cytosol]
   Genes: 1622

588. Transport of Tiglyl Carnitine into the Extra Cellular Fluid
   Tiglyl Carnitine [cytosol] -> Tiglyl Carnitine [extracellular space]

589. Diffusion of Putriscine into the Endothelial Cells
   Putrescine [extracellular space] <-> Putrescine [cytosol]

590. Transport of 2-Hydroxy-3-Methyl-Valerate
   2-Hydroxy-3-Methyl-Valerate [cytosol] <-> 2-Hydroxy-3-Methyl-Valerate [extracellular space]

591. "Transport of Desmosterol, Endoplasmatic Reticulum, within Lipoproteins"
   Desmosterol [endoplasmic reticulum] -> Desmosterol [cytosol]

592. "Transport of Desmosterol, Extracellular Space, within Lipoproteins"
   Desmosterol [cytosol] -> Desmosterol [extracellular space]

593. Fatty Acid Transport via Diffusion
   Adrenic acid [extracellular space] <-> Adrenic acid [cytosol]

594. Fatty Acid Electroneutral Transport
   Adrenic acid [cytosol] + Sodium [cytosol] <-> Adrenic acid [extracellular space] + Sodium [extracellular space]
   Genes: 10998 or 11001

595. Fatty Acid Transport via Diffusion
   Arachidic acid [extracellular space] <-> Arachidic acid [cytosol]

596. Fatty Acid Electroneutral Transport
   Arachidic acid [cytosol] + Sodium [cytosol] <-> Arachidic acid [extracellular space] + Sodium [extracellular space]
   Genes: 10998

597. Ca ATPase
   ATP [cytosol] + Calcium [cytosol] + H2O [cytosol] -> ADP [cytosol] + Calcium [extracellular space] + Hydrogen Ion [extracellular space] + Phosphate [cytosol]
   Genes: 492 or 491 or 490 or 493

598. Calcium (Ca+2) Transport via Diffusion (Extracellular to Cytosol)
   Calcium [extracellular space] <-> Calcium [cytosol]

599. Creatine Transport (Sodium Symport) (2:1)
   Creatine [extracellular space] + 2 Sodium [extracellular space] <-> Creatine [cytosol] + 2 Sodium [cytosol]
   Genes: 6535 or 386757

600. Neurotransmitter:Sodium Symporter (Nss) Tcdb:2.A.22.3.4
   Creatine [cytosol] <-> Creatine [extracellular space]
   Genes: 6535

601. "Transport of Dopamine via Sodium Symport (1:2), Reversible"
   Dopamine [extracellular space] + 2 Sodium [extracellular space] <-> Dopamine [cytosol] + 2 Sodium [cytosol]
   Genes: 6530 or 6531

602. Secretion of Dopamine via Secretory Vesicle (ATP Driven)
   ATP [cytosol] + Dopamine [cytosol] + H2O [cytosol] -> ADP [cytosol] + Dopamine [extracellular space] + Hydrogen Ion [cytosol] + Phosphate [cytosol]
   Genes: 6570 or 6571

603. Fatty Acid Electroneutral Transport
   Palmitic acid [cytosol] + Sodium [cytosol] <-> Palmitic acid [extracellular space] + Sodium [extracellular space]
   Genes: 376497 or 10999 or 376497 or 11000

604. Fatty Acid Transport via Diffusion
   Palmitic acid [extracellular space] <-> Palmitic acid [cytosol]
   Genes: 10998

605. Fatty Acid Electroneutral Transport
   Sodium [cytosol] + Oleic acid [cytosol] <-> Sodium [extracellular space] + Oleic acid [extracellular space]
   Genes: 376497 or 376497

606. Fatty Acid Transport via Diffusion
   Oleic acid [extracellular space] <-> Oleic acid [cytosol]
   Genes: 10998

607. Fatty Acid Electroneutral Transport
   Sodium [cytosol] + Stearic acid [cytosol] <-> Sodium [extracellular space] + Stearic acid [extracellular space]
   Genes: 376497 or 376497

608. Fatty Acid Transport via Diffusion
   Stearic acid [extracellular space] <-> Stearic acid [cytosol]
   Genes: 10998

609. Fatty Acid Electroneutral Transport
   Tetracosanoic acid [cytosol] + Sodium [cytosol] <-> Tetracosanoic acid [extracellular space] + Sodium [extracellular space]
   Genes: 10998 or 11001

610. Fatty Acid Transport via Diffusion
   Tetracosanoic acid [extracellular space] <-> Tetracosanoic acid [cytosol]
   Genes: 11001

611. Lignocerate Transport by FATP
   ATP [cytosol] + CoA [cytosol] + Tetracosanoic acid [extracellular space] -> AMP [cytosol] + Pyrophosphate [cytosol] + Tetracosanoyl-CoA [cytosol]
   Genes: 376497 or 11001

612. Fatty Acid Intracellular Transport
   Tetracosanoyl-CoA [cytosol] <-> Tetracosanoyl-CoA [compartment x]

613. Transport of Lignocericyl Coenzyme A from Cytosol to Peroxisome.
   ATP [cytosol] + H2O [cytosol] + Tetracosanoyl-CoA [cytosol] -> ADP [cytosol] + Hydrogen Ion [cytosol] + Phosphate [cytosol] + Tetracosanoyl-CoA [compartment x]
   Genes: 215 and 225

614. "Transport of Guanosine-5'-Diphosphate-L-Fucose via CMP Antiport, Golgi Apparatus"
   GDP-L-fucose [cytosol] + Guanosine monophosphate [Golgi apparatus] <-> GDP-L-fucose [Golgi apparatus] + Guanosine monophosphate [cytosol]
   Genes: 55343

615. "Transport of GMP, Golgi Apparatus"
   Guanosine monophosphate [cytosol] <-> Guanosine monophosphate [Golgi apparatus]

616. "Transport of Pristanoyl Coenzyme A, Peroxisomal"
   Pristanoyl Coenzyme A [compartment x] <-> Pristanoyl Coenzyme A [cytosol]

617. Transport of Pristanoylcoa from Cytosol to Peroxisomes.
   ATP [cytosol] + H2O [cytosol] + Pristanoyl Coenzyme A [cytosol] -> ADP [cytosol] + Hydrogen Ion [cytosol] + Phosphate [cytosol] + Pristanoyl Coenzyme A [compartment x]
   Genes: 5825

618. Transport of Vitamin K into Lymph
   Vitamin K1 [cytosol] -> Vitamin K1 [extracellular space]

619. Transport of Phylloquinone
   ATP [cytosol] + H2O [cytosol] + Vitamin K1 [extracellular space] -> ADP [cytosol] + Hydrogen Ion [cytosol] + Vitamin K1 [cytosol] + Phosphate [cytosol]

620. Transport of 11-Cis-Eicosenoate
   Eicosenoic acid [cytosol] + ATP [cytosol] + H2O [cytosol] -> Eicosenoic acid [extracellular space] + ADP [cytosol] + Hydrogen Ion [cytosol] + Phosphate [cytosol]

621. "Transport of 11-Cis-Eicosenoate, Active"
   Eicosenoic acid [extracellular space] + ATP [cytosol] + H2O [cytosol] -> Eicosenoic acid [cytosol] + ADP [cytosol] + Hydrogen Ion [cytosol] + Phosphate [cytosol]
   Genes: 376497 or 11001 or 11000 or 10999 or 10998 or 28965

622. "Transport of 15-Tetracosenoate, Diffusion"
   Nervonic acid [cytosol] <-> Nervonic acid [extracellular space]

623. "Transport of 15-Tetracosenoate, Diffusion"
   ATP [cytosol] + H2O [cytosol] + Nervonic acid [extracellular space] -> ADP [cytosol] + Hydrogen Ion [cytosol] + Nervonic acid [cytosol] + Phosphate [cytosol]
   Genes: 376497 or 11001 or 11000 or 10999 or 10998 or 28965

624. "Transport of 15-Hydroxy- (8Z, 11Z, 13E)-Eicosatrienoate, Active Transport"
   15(S)-Hydroxyeicosatrienoic acid [cytosol] + ATP [cytosol] + H2O [cytosol] -> 15(S)-Hydroxyeicosatrienoic acid [extracellular space] + ADP [cytosol] + Hydrogen Ion [cytosol] + Phosphate [cytosol]

625. "Transport of 15-Hydroxy- (8Z, 11Z, 13E)-Eicosatrienoate, Active"
   15(S)-Hydroxyeicosatrienoic acid [extracellular space] + ATP [cytosol] + H2O [cytosol] -> 15(S)-Hydroxyeicosatrienoic acid [cytosol] + ADP [cytosol] + Hydrogen Ion [cytosol] + Phosphate [cytosol]
   Genes: 376497 or 11001 or 11000 or 10999 or 10998 or 28965

626. "Transport of Norepinephrine via Sodium Symport (1:2), Reversible"
   2 Sodium [extracellular space] + Norepinephrine [[] <-> 2 Sodium [cytosol] + Norepinephrine [[]
   Genes: 6530 or 6531

627. Secretion of Noradrenaline via Secretory Vesicle (ATP Driven)
   ATP [cytosol] + H2O [cytosol] + Norepinephrine [[] -> ADP [cytosol] + Hydrogen Ion [cytosol] + Norepinephrine [[] + Phosphate [cytosol]
   Genes: 6570 or 6571